formaldehyde assimilation II (assimilatory RuMP Cycle) in an organism or community that the file does not name
Subsystem of filtered-Reactions.tbl (DriesClose/Validation-PaRMMoSaHN), a genome-scale metabolic model of an organism or community that the file does not name. It holds 33 reactions and 6 genes.

reaction | equation | compartment | EC | gene rule | PMID
rxn00545_c0: ATP:D-fructose-6-phosphate 1-phosphotransferase | ATP + D-fructose-6-phosphate → H+ + ADP + D-fructose-1,6-bisphosphate | cytosol | 2.7.1.11 | MAHDIM_07590 | -
rxn00786_c0: D-fructose-1,6-bisphosphate D-glyceraldehyde-3-phosphate-lyase (glycerone-phosphate-forming) | D-fructose-1,6-bisphosphate ⇌ Glycerone-phosphate + Glyceraldehyde3-phosphate | cytosol | 4.1.2.13, 4.1.2.7 | MAHDIM_11065 | -
rxn01334_c0: Sedoheptulose 1,7-bisphosphate D-glyceraldehyde-3-phosphate-lyase | Sedoheptulose 1,7-bisphosphate ⇌ Glycerone-phosphate + D-Erythrose4-phosphate | cytosol | 4.1.2.13, 4.1.2.7 | MAHDIM_11065 | -
rxn01870_c0: D-Fructose 1-phosphate D-glyceraldehyde-3-phosphate-lyase | D-fructose-1-phosphate ⇌ Glycerone-phosphate + D-Glyceraldehyde | cytosol | 4.1.2.13, 4.1.2.7 | MAHDIM_11065 | -
rxn15116_c0: beta-D-fructose-1,6-bisphosphate D-glyceraldehyde-3-phosphate-lyase (glycerone-phosphate-forming) | 1,6-di-O-phosphonato-beta-D-fructofuranose ⇌ Glycerone-phosphate + Glyceraldehyde3-phosphate | cytosol | 4.1.2.13, 4.1.2.7 | MAHDIM_11065 | -
rxn00785_c0: D-Fructose 6-phosphate:D-glyceraldehyde-3-phosphate glycolaldehyde transferase | D-fructose-6-phosphate + Glyceraldehyde3-phosphate ⇌ D-Xylulose5-phosphate + D-Erythrose4-phosphate | cytosol | 2.2.1.1 | MAHDIM_09155 | -
rxn01116_c0: D-Ribulose-5-phosphate 3-epimerase | D-Ribulose5-phosphate ⇌ D-Xylulose5-phosphate | cytosol | 5.1.3.1 | MAHDIM_11200 | -
rxn01200_c0: Sedoheptulose-7-phosphate:D-glyceraldehyde-3-phosphate glycolaldehyde transferase | Glyceraldehyde3-phosphate + Sedoheptulose7-phosphate ⇌ ribose-5-phosphate + D-Xylulose5-phosphate | cytosol | 2.2.1.1 | MAHDIM_09155 | -
rxn00777_c0: D-ribose-5-phosphate aldose-ketose-isomerase | ribose-5-phosphate ⇌ D-Ribulose5-phosphate | cytosol | 5.3.1.6 | MAHDIM_12650 | -
rxn15114_c0: D-ribose-5-phosphate aldose-ketose-isomerase | alpha-D-Ribose 5-phosphate ⇌ D-Ribulose5-phosphate | cytosol | 5.3.1.6 | MAHDIM_12650 | -
rxn04443_c0: sedoheptulose-7-phosphate:D-glyceraldehyde-3-phosphate glycolaldehydetransferase | ribose-5-phosphate + Aminofructose 6-phosphate ⇌ Sedoheptulose7-phosphate + Iminoerythrose 4-phosphate | cytosol | 2.2.1.1 | MAHDIM_09155 | -
rxn01343_c0: ATP:Sedoheptulose 7-phosphate 1-phosphotransferase | ATP + Sedoheptulose7-phosphate → H+ + ADP + Sedoheptulose 1,7-bisphosphate | cytosol | 2.7.1.11 | MAHDIM_07590 | -
rxn01346_c0: CTP:Sedoheptulose 7-phosphate 1-phosphotransferase | CTP + Sedoheptulose7-phosphate → H+ + CDP + Sedoheptulose 1,7-bisphosphate | cytosol | 2.7.1.11 | MAHDIM_07590 | -
rxn01347_c0: UTP:Sedoheptulose 7-phosphate 1-phosphotransferase | UTP + Sedoheptulose7-phosphate → H+ + UDP + Sedoheptulose 1,7-bisphosphate | cytosol | 2.7.1.11 | MAHDIM_07590 | -
rxn01348_c0: ITP:Sedoheptulose 7-phosphate 1-phosphotransferase | ITP + Sedoheptulose7-phosphate → H+ + IDP + Sedoheptulose 1,7-bisphosphate | cytosol | 2.7.1.11 | MAHDIM_07590 | -
rxn04678_c0: D-Sedoheptulose-7-phosphate:thiamin diphosphate glycolaldehydetransferase | TPP + Sedoheptulose7-phosphate ⇌ ribose-5-phosphate + 2-(1,2-Dihydroxyethyl)-TPP | cytosol | 2.2.1.1 | MAHDIM_09155 | -
rxn04676_c0: D-xylulose-5-phosphate:thiamin diphosphate glycolaldehydetransferase | TPP + D-Xylulose5-phosphate ⇌ Glyceraldehyde3-phosphate + 2-(1,2-Dihydroxyethyl)-TPP | cytosol | 2.2.1.1 | MAHDIM_09155 | -
rxn15228_c0: Sedoheptulose-7-phosphate:D-glyceraldehyde-3-phosphate glycolaldehyde transferase | Glyceraldehyde3-phosphate + Sedoheptulose7-phosphate ⇌ D-Xylulose5-phosphate + alpha-D-Ribose 5-phosphate | cytosol | 2.2.1.1 | MAHDIM_09155 | -
rxn15271_c0: beta-D-Fructose 6-phosphate:D-glyceraldehyde-3-phosphate glycolaldehyde transferase | Glyceraldehyde3-phosphate + 6-O-phosphonato-beta-D-fructofuranose ⇌ D-Xylulose5-phosphate + D-Erythrose4-phosphate | cytosol | 2.2.1.1 | MAHDIM_09155 | -
rxn15630_c0: sedoheptulose-7-phosphate:D-glyceraldehyde-3-phosphate glycolaldehydetransferase | Aminofructose 6-phosphate + alpha-D-Ribose 5-phosphate ⇌ Sedoheptulose7-phosphate + Iminoerythrose 4-phosphate | cytosol | 2.2.1.1 | MAHDIM_09155 | -
rxn15640_c0: D-Sedoheptulose-7-phosphate:thiamin diphosphate glycolaldehydetransferase | TPP + Sedoheptulose7-phosphate ⇌ 2-(1,2-Dihydroxyethyl)-TPP + alpha-D-Ribose 5-phosphate | cytosol | 2.2.1.1 | MAHDIM_09155 | -
rxn00554_c0: CTP:D-fructose-6-phosphate 1-phosphotransferase | CTP + D-fructose-6-phosphate → H+ + CDP + D-fructose-1,6-bisphosphate | cytosol | 2.7.1.11 | MAHDIM_07590 | -
rxn00556_c0: UTP:D-fructose-6-phosphate 1-phosphotransferase | UTP + D-fructose-6-phosphate → H+ + UDP + D-fructose-1,6-bisphosphate | cytosol | 2.7.1.11 | MAHDIM_07590 | -
rxn00557_c0: ITP:D-fructose-6-phosphate 1-phosphotransferase | ITP + D-fructose-6-phosphate → H+ + IDP + D-fructose-1,6-bisphosphate | cytosol | 2.7.1.11 | MAHDIM_07590 | -
rxn02314_c0: ATP:D-tagatose-6-phosphate 1-phosphotransferase | ATP + D-Tagatose 6-phosphate → H+ + ADP + D-Tagatose 1,6-biphosphate | cytosol | 2.7.1.11 | MAHDIM_05885 or MAHDIM_07590 | -
rxn02315_c0: CTP:D-Tagatose 6-phosphate 1-phosphotransferase | CTP + D-Tagatose 6-phosphate → H+ + CDP + D-Tagatose 1,6-biphosphate | cytosol | 2.7.1.11 | MAHDIM_07590 | -
rxn02316_c0: UTP:D-Tagatose 6-phosphate 1-phosphotransferase | UTP + D-Tagatose 6-phosphate → H+ + UDP + D-Tagatose 1,6-biphosphate | cytosol | 2.7.1.11 | MAHDIM_07590 | -
rxn02317_c0: ITP:D-Tagatose 6-phosphate 1-phosphotransferase | ITP + D-Tagatose 6-phosphate → H+ + IDP + D-Tagatose 1,6-biphosphate | cytosol | 2.7.1.11 | MAHDIM_07590 | -
rxn15063_c0: CTP:D-fructose-6-phosphate 1-phosphotransferase | CTP + 6-O-phosphonato-beta-D-fructofuranose → H+ + CDP + 1,6-di-O-phosphonato-beta-D-fructofuranose | cytosol | 2.7.1.11 | MAHDIM_07590 | -
rxn15065_c0: UTP:D-fructose-6-phosphate 1-phosphotransferase | UTP + 6-O-phosphonato-beta-D-fructofuranose → H+ + UDP + 1,6-di-O-phosphonato-beta-D-fructofuranose | cytosol | 2.7.1.11 | MAHDIM_07590 | -
rxn15066_c0: ITP:D-fructose-6-phosphate 1-phosphotransferase | ITP + 6-O-phosphonato-beta-D-fructofuranose → H+ + IDP + 1,6-di-O-phosphonato-beta-D-fructofuranose | cytosol | 2.7.1.11 | MAHDIM_07590 | -
rxn15493_c0: ATP:D-fructose-6-phosphate 1-phosphotransferase | ATP + 6-O-phosphonato-beta-D-fructofuranose → H+ + ADP + 1,6-di-O-phosphonato-beta-D-fructofuranose | cytosol | 2.7.1.11 | MAHDIM_07590 | -
rxn33862_c0: Ribulose Phosphate 3 Epimerase | L-ribulose-5-phosphate ⇌ L-Xylulose 5-phosphate | cytosol | 5.1.3.1 | MAHDIM_11200 | -

Genes: MAHDIM_07590, MAHDIM_12650, MAHDIM_09155, MAHDIM_11065, MAHDIM_11200, MAHDIM_05885